Arginine and proline metabolism in an organism or community that the file does not name
Subsystem of NT5042 (franciscozorrilla/melanie_screen_GEMs), a genome-scale metabolic model of an organism or community that the file does not name. It holds 11 reactions and 10 genes.
The model file names no subsystems; reactions are grouped by the subsystem or pathway that their identifiers have in BiGG, VMH, KEGG or MetaCyc, so a group may be only a fragment of its pathway.

1. Argininosuccinate synthase (ARGSS), EC 6.3.4.5
   L-Aspartate + ATP + L-Citrulline → AMP + N(omega)-(L-Arginino)succinate + H+ + Diphosphate  (cytosol)
   Genes: NC_014334_2_2574

2. Argininosuccinate lyase (ARGSL), EC 4.3.2.1
   N(omega)-(L-Arginino)succinate ⇌ L-Arginine + Fumarate  (cytosol)
   Genes: NC_014334_2_2575

3. Carbamoyl-phosphate synthase (glutamine-hydrolysing) (CBPS), EC 6.3.5.5
   2 ATP + L-Glutamine + H2O + Bicarbonate → 2 ADP + Carbamoyl phosphate + L-Glutamate + 2 H+ + Phosphate  (cytosol)
   Genes: NC_014334_2_1308 and NC_014334_2_1309

4. Glutamate 5-kinase (GLU5K), EC 2.7.2.11
   ATP + L-Glutamate → ADP + L-Glutamate 5-phosphate  (cytosol)
   Genes: NC_014334_2_2124

5. Glutamate-5-semialdehyde dehydrogenase (G5SD), EC 1.2.1.41
   L-Glutamate 5-phosphate + H+ + NADPH → L-Glutamate 5-semialdehyde + NADP+ + Phosphate  (cytosol)
   Genes: NC_014334_2_2123

6. L-glutamate 5-semialdehyde dehydratase (spontaneous) (G5SADs)
   L-Glutamate 5-semialdehyde → 1-Pyrroline-5-carboxylate + H+ + H2O  (cytosol)
   Genes: none (spontaneous)

7. Pyrroline-5-carboxylate reductase (P5CR), EC 1.5.1.2
   1-Pyrroline-5-carboxylate + 2 H+ + NADPH → NADP+ + L-Proline  (cytosol)
   Genes: NC_014334_2_1647

8. Ornithine cyclodeaminase (ORNCD), EC 4.3.1.12
   Ornithine → Ammonium + L-Proline  (cytosol)
   Genes: NC_014334_2_363

9. Ornithine Decarboxylase (ORNDC), EC 4.1.1.17
   H+ + Ornithine → CO2 + Putrescine  (cytosol)
   Genes: NC_014334_2_1498

10. Succinate-semialdehyde dehydrogenase (NAD) (SSALx), EC 1.2.1.24
   H2O + NAD+ + Succinic semialdehyde → 2 H+ + NADH + Succinate  (cytosol)
   Genes: NC_014334_2_2054

11. Succinate-semialdehyde dehydrogenase (NADP) (SSALy), EC 1.2.1.79
   H2O + NADP+ + Succinic semialdehyde → 2 H+ + NADPH + Succinate  (cytosol)
   Genes: NC_014334_2_2054

Genes: NC_014334_2_2575, NC_014334_2_2574, NC_014334_2_1308, NC_014334_2_1309, NC_014334_2_2123, NC_014334_2_2124, NC_014334_2_363, NC_014334_2_1498, NC_014334_2_1647, NC_014334_2_2054